A KEGG organism pathway
Organism: Natrinema versiforme (Prokaryotes > Archaea > Methanobacteriota > Natrinema)
Derived from the reference map by orthology, which does not show that the pathway is active here.

Reaction sequence 1:
1) D-Fructose 6-phosphate => D-Glucosamine 6-phosphate. L-Glutamine + D-Fructose 6-phosphate <=> L-Glutamate + D-Glucosamine 6-phosphate (R00768, EC 2.6.1.16). Catalysed by glutamine---fructose-6-phosphate transaminase (isomerizing): glmS (FEJ81_06055), glmS (FEJ81_06375), glmS (FEJ81_06880), glmS (FEJ81_13135).
2) D-Glucosamine 6-phosphate => alpha-D-Glucosamine 1-phosphate. alpha-D-Glucosamine 1-phosphate <=> D-Glucosamine 6-phosphate (R02060, EC 5.4.2.10). Catalysed by phosphoglucosamine mutase: glmM (FEJ81_06895).
3) alpha-D-Glucosamine 1-phosphate => N-Acetyl-alpha-D-glucosamine 1-phosphate. Acetyl-CoA + alpha-D-Glucosamine 1-phosphate <=> CoA + N-Acetyl-alpha-D-glucosamine 1-phosphate (R05332, EC 2.3.1.157). Catalysed by UDP-N-acetylglucosamine diphosphorylase / glucose-1-phosphate thymidylyltransferase / UDP-N-acetylgalactosamine diphosphorylase / glucosamine-1-phosphate N-acetyltransferase / galactosamine-1-phosphate N-acetyltransferase: FEJ81_06885, FEJ81_13465.
4) N-Acetyl-alpha-D-glucosamine 1-phosphate => UDP-N-acetyl-alpha-D-glucosamine. UTP + N-Acetyl-alpha-D-glucosamine 1-phosphate <=> Diphosphate + UDP-N-acetyl-alpha-D-glucosamine (R00416, EC 2.7.7.23). Catalysed by UDP-N-acetylglucosamine diphosphorylase / glucose-1-phosphate thymidylyltransferase / UDP-N-acetylgalactosamine diphosphorylase / glucosamine-1-phosphate N-acetyltransferase / galactosamine-1-phosphate N-acetyltransferase: FEJ81_06885, FEJ81_13465.

Reaction sequence 2:
1) UDP-N-acetyl-alpha-D-glucosamine => UDP-N-acetyl-2-amino-2-deoxy-D-glucuronate. UDP-N-acetyl-alpha-D-glucosamine + 2 NAD+ + H2O <=> UDP-N-acetyl-2-amino-2-deoxy-D-glucuronate + 2 NADH + 2 H+ (R00421, EC 1.1.1.136). Catalysed by UDP-N-acetyl-D-glucosamine/UDP-N-acetyl-D-galactosamine dehydrogenase: FEJ81_06145, FEJ81_13125; UDP-N-acetyl-D-glucosamine dehydrogenase: FEJ81_06430.
2) UDP-N-acetyl-2-amino-2-deoxy-D-glucuronate <=> UDP-N-acetyl-D-galactosaminuronic acid (R08706, EC 5.1.3.45). Catalysed by UDP-N-acetylglucosamine/UDP-N-acetyl-alpha-D-glucosaminouronate 4-epimerase: FEJ81_06425.
3) From the substrate of step 1: UDP-N-acetyl-alpha-D-glucosamine <=> UDP-N-acetyl-D-galactosamine (R00418, EC 5.1.3.7). Catalysed by UDP-N-acetylglucosamine/UDP-N-acetyl-alpha-D-glucosaminouronate 4-epimerase: FEJ81_06425.
4) UDP-N-acetyl-D-galactosamine => UDP-N-acetyl-D-galactosaminuronic acid. UDP-N-acetyl-D-galactosamine + 2 NAD+ + H2O <=> UDP-N-acetyl-D-galactosaminuronic acid + 2 NADH + 2 H+ (R06894, EC 1.1.1.-). Catalysed by UDP-N-acetyl-D-glucosamine/UDP-N-acetyl-D-galactosamine dehydrogenase: FEJ81_06145, FEJ81_13125.

Reaction sequence 3:
1) UDP-N-acetyl-alpha-D-glucosamine <=> UDP-N-acetyl-D-mannosamine (R00420, EC 5.1.3.14). Catalysed by UDP-N-acetylglucosamine 2-epimerase (non-hydrolysing): FEJ81_21655.
2) UDP-N-acetyl-D-mannosamine => UDP-N-acetyl-D-mannosaminouronate. UDP-N-acetyl-D-mannosamine + 2 NAD+ + H2O <=> UDP-N-acetyl-D-mannosaminouronate + 2 NADH + 2 H+ (R03317, EC 1.1.1.336). Catalysed by UDP-N-acetyl-D-mannosaminuronic acid dehydrogenase: FEJ81_21645.

Reaction sequence 4 (genes listed for only part of it):
1) D-Fructose 6-phosphate => D-Glucosamine 6-phosphate. Reaction R00768 (glmS), as in step 1 of reaction sequence 1.
2) D-Glucosamine 6-phosphate <=> D-Galactosamine 6-phosphate. Reaction R12220. No gene is listed for this step.
3) D-Galactosamine 6-phosphate => alpha-D-Galactosamine 1-phosphate. Reaction R12221. No gene is listed for this step.
4) alpha-D-Galactosamine 1-phosphate => N-Acetyl-alpha-D-galactosamine 1-phosphate. Acetyl-CoA + alpha-D-Galactosamine 1-phosphate <=> CoA + N-Acetyl-alpha-D-galactosamine 1-phosphate (R12242, EC 2.3.1.276). Catalysed by UDP-N-acetylglucosamine diphosphorylase / glucose-1-phosphate thymidylyltransferase / UDP-N-acetylgalactosamine diphosphorylase / glucosamine-1-phosphate N-acetyltransferase / galactosamine-1-phosphate N-acetyltransferase: FEJ81_06885, FEJ81_13465.
5) N-Acetyl-alpha-D-galactosamine 1-phosphate => UDP-N-acetyl-D-galactosamine. UTP + N-Acetyl-alpha-D-galactosamine 1-phosphate <=> Diphosphate + UDP-N-acetyl-D-galactosamine (R10183, EC 2.7.7.83). Catalysed by UDP-N-acetylglucosamine diphosphorylase / glucose-1-phosphate thymidylyltransferase / UDP-N-acetylgalactosamine diphosphorylase / glucosamine-1-phosphate N-acetyltransferase / galactosamine-1-phosphate N-acetyltransferase: FEJ81_06885, FEJ81_13465.

Reaction sequence 5 (genes listed for only part of it):
1) alpha-D-Glucose => alpha-D-Glucose 6-phosphate. ATP + alpha-D-Glucose <=> ADP + alpha-D-Glucose 6-phosphate (R01786, EC 2.7.1.2). Catalysed by glucokinase: FEJ81_03585.
2) alpha-D-Glucose 6-phosphate => D-Glucose 1-phosphate. D-Glucose 1-phosphate <=> alpha-D-Glucose 6-phosphate (R00959, EC 5.4.2.2). Catalysed by phosphomannomutase / phosphoglucomutase: glmM (FEJ81_00460).
3) D-Glucose 1-phosphate => UDP-glucose. Reaction R00289. No gene is listed for this step.

Reaction sequence 6 (genes listed for only part of it):
1) D-Glucose 1-phosphate => dTDP-glucose. dTTP + D-Glucose 1-phosphate <=> Diphosphate + dTDP-glucose (R02328, EC 2.7.7.24). Catalysed by glucose-1-phosphate thymidylyltransferase: FEJ81_05165, FEJ81_06060, FEJ81_06370, FEJ81_15655; UDP-N-acetylglucosamine diphosphorylase / glucose-1-phosphate thymidylyltransferase / UDP-N-acetylgalactosamine diphosphorylase / glucosamine-1-phosphate N-acetyltransferase / galactosamine-1-phosphate N-acetyltransferase: FEJ81_06885, FEJ81_13465.
2) dTDP-glucose => dTDP-4-oxo-6-deoxy-D-glucose. dTDP-glucose <=> dTDP-4-oxo-6-deoxy-D-glucose + H2O (R06513, EC 4.2.1.46). Catalysed by dTDP-glucose 4,6-dehydratase: FEJ81_21650.
3) dTDP-4-oxo-6-deoxy-D-glucose => dTDP-4-dehydro-beta-L-rhamnose. Reaction R06514. No gene is listed for this step.
4) dTDP-4-dehydro-beta-L-rhamnose => dTDP-L-rhamnose. Reaction R02777. No gene is listed for this step.

Reaction sequence 7 (genes listed for only part of it):
1) UDP-glucose => UDP-glucuronate. UDP-glucose + H2O + 2 NAD+ <=> UDP-glucuronate + 2 NADH + 2 H+ (R00286, EC 1.1.1.22). Catalysed by UDPglucose 6-dehydrogenase: FEJ81_05150.
2) UDP-glucuronate => UDP-D-xylose. UDP-glucuronate <=> UDP-D-xylose + CO2 (R01384, EC 4.1.1.35). Catalysed by UDP-glucuronate decarboxylase: FEJ81_06415.
3) UDP-D-xylose <=> UDP-L-arabinose. Reaction R01473. No gene is listed for this step.

Reaction sequence 8 (genes listed for only part of it):
1) D-Mannose => D-Mannose 6-phosphate. Reaction R01326. No gene is listed for this step.
2) D-Mannose 6-phosphate <=> D-Mannose 1-phosphate (R01818, EC 5.4.2.8). Catalysed by phosphomannomutase / phosphoglucomutase: glmM.
3) D-Mannose 1-phosphate => GDP-mannose. GTP + D-Mannose 1-phosphate <=> Diphosphate + GDP-mannose (R00885, EC 2.7.7.13). Catalysed by mannose-1-phosphate guanylyltransferase: FEJ81_16265.

Further reactions:
- GDP-4-dehydro-6-deoxy-D-mannose => GDP-L-fucose. GDP-L-fucose + NADP+ <=> GDP-4-dehydro-6-deoxy-D-mannose + NADPH + H+ (R05692, EC 1.1.1.271). Catalysed by GDP-L-fucose synthase: FEJ81_06475.
- UDP-glucose <=> UDP-alpha-D-galactose (R00291, EC 5.1.3.2). Catalysed by UDP-glucose 4-epimerase: FEJ81_03910, FEJ81_07085, FEJ81_08885.
- alpha-D-Glucose 6-phosphate <=> D-Fructose 6-phosphate (R13199, EC 5.3.1.9). Catalysed by glucose-6-phosphate isomerase: FEJ81_02165.
- UDP-glucose => UDP-6-sulfoquinovose. UDP-glucose + Sulfite <=> UDP-6-sulfoquinovose + H2O (R05775, EC 3.13.1.1). Catalysed by UDP-sulfoquinovose synthase: FEJ81_21615.
- D-Fructose => D-Fructose 6-phosphate. ATP + D-Fructose <=> ADP + D-Fructose 6-phosphate (R00760, EC 2.7.1.4). Catalysed by fructokinase: FEJ81_11100.

This pathway is Biosynthesis of nucleotide sugars - Natrinema versiforme.
KEGG pathway nvr01250
Class: Pathway map

Modules complete in this genome:
- UDP-GlcNAc biosynthesis, prokaryotes, Fru-6P => UDP-GlcNAc (M00909)
- UDP-GalNAcA biosynthesis, UDP-GlcNAc => UDP-GalNAcA (M01036)
- UDP-ManNAcA biosynthesis, UDP-GlcNAc => UDP-ManNAcA (M01014)
